Purine Ribonucleosides Degradation (SMP0645869)

Organism: Escherichia coli (strain SMS-3-5 / SECEC)
Category: Metabolite Pathway / Metabolic
Propagated by homology from SMP0002088

Summary
Purine ribonucleoside degradation leads to the production of alpha-D-ribose-1-phosphate. Xanthosine is transported into the cytosol through a xapB. Once in the cytosol xanthosine interacts with phosphate through a xanthosine phosphorylase resulting in the release of a xanthine and a alpha-D-ribose-1-phosphate. Adenosine is transported through a nupC or a nupG transporter, once inside the cytosol it can either react with a phosphate through a adenosine phosphorylase resultin in the release of a adenine and an alpha-D-ribose-1-phosphate. Adenosine reacts with water and hydrogen ion through a adenosine deaminase resulting in the release of ammonium and inosine. Inosine reacts with phosphate through a inosine phosphorylase resulting in the release of a hypoxanthine and an alpha-D-ribose-1-phosphate. Guanosine reacts with a phosphate through a guanosine phosphorylase resulting in the release of a guanine and a alpha-D-ribose-1-phosphate.